AGORA2 Campylobacter jejuni subsp jejuni 6399: CoA synthesis
Organism: Campylobacter jejuni subsp jejuni 6399
12 reactions and 11 genes.

1. acyl-carrier protein synthase (ACPS1), EC 2.7.8.7
   apoprotein + Coenzyme A → acyl carrier protein + proton + adenosine 3,5-bismonophosphate(4-)  (cytosol)
   Genes: CJMHH3_RS07890

2. ATP:Pantothenate 4-Phosphotransferase (r0578), EC 2.7.1.33
   ATP + pantetheine ⇌ ADP + proton + Pantetheine 4-phosphate  (cytosol)
   Genes: 1111074.3.1386_9.peg

3. Phosphopantetheine Adenylyltransferase (Ec 2.7.7.3) (PTPAT)
   ATP + proton + Pantetheine 4-phosphate → Dephospho-CoA + Diphosphate  (cytosol)
   Genes: 1111074.3.1565_15.peg

4. Dephospho Coenzyme A Kinase (DPCOAK), EC 2.7.1.24
   ATP + Dephospho-CoA → ADP + Coenzyme A + proton  (cytosol)
   Genes: 1111074.3.213_12.peg

5. 2 dehydropantoate formaldehyde lyase 3 methyl 2 oxobutanoate forming (2DHPL)
   2-Dehydropantoate ⇌ 3-methyl-2-oxobutanoate + formaldehyde  (cytosol)
   Genes: CJMHH3_RS02955

6. 3-methyl-2-oxobutanoate hydroxymethyltransferase (MOHMT), EC 2.1.2.11
   3-methyl-2-oxobutanoate + Water + 5,10-Methylenetetrahydrofolate → 2-Dehydropantoate + 5,6,7,8-Tetrahydrofolate  (cytosol)
   Genes: 1111074.3.356.peg

7. 2 dehydropantoate 2 reductase (DPRr), EC 1.1.1.169
   2-Dehydropantoate + proton + Nicotinamide adenine dinucleotide phosphate - reduced ⇌ Nicotinamide adenine dinucleotide phosphate + (R)-Pantoate  (cytosol)
   Genes: WP_002858483.1 or CJMHH3_RS05925

8. pantothenate synthase (PANTS), EC 6.3.2.1
   beta-alanine + ATP + (R)-Pantoate → AMP + proton + (R)-Pantothenate + Diphosphate  (cytosol)
   Genes: 1111074.3.357.peg

9. Pantothenate Kinase (PNTK), EC 2.7.1.33
   ATP + (R)-Pantothenate → D-4-Phosphopantothenate + ADP + proton  (cytosol)
   Genes: 1111074.3.1386_9.peg

10. Phosphopantothenate-Cysteine Ligase (PPNCL3), EC 6.3.2.-, 6.3.2.5
   D-4-Phosphopantothenate + ATP + L-cysteine → N-((R)-4-Phosphopantothenoyl)-L-cysteine + AMP + proton + Diphosphate  (cytosol)
   Genes: CJMHH3_RS01510

11. Phosphopantothenoylcysteine Decarboxylase (PPCDC), EC 4.1.1.36
   N-((R)-4-Phosphopantothenoyl)-L-cysteine + proton → Carbon dioxide + Pantetheine 4-phosphate  (cytosol)
   Genes: 1111074.3.287.peg

12. (R)-4-Phosphopantothenate:L-Cysteine Ligase Ec:6.3.2.5 (r0671)
   D-4-Phosphopantothenate + CTP + L-cysteine → N-((R)-4-Phosphopantothenoyl)-L-cysteine + CMP + proton + Diphosphate  (cytosol)
   Genes: 1111074.3.287.peg